119856.8 (emmamglass/Bacterial_Pathogens_GENRE_Database): Glycolysis / Gluconeogenesis
Organism: Francisella tularensis subsp. tularensis
25 reactions and 32 genes.
The model file names no subsystems; reactions are grouped by the subsystem or pathway that their identifiers have in BiGG, VMH, KEGG or MetaCyc, so a group may be only a fragment of its pathway.
Gene identifiers with a prefix, such as ftd:AS84_5, appear to be sequence matches in KEGG and can belong to other species.

1. D-fructose 1,6-diphosphatase (rxn30665_c), EC 3.1.3.11
   1,6-di-O-phosphonato-beta-D-fructofuranose + H2O <-> Phosphate + 6-O-phosphonato-beta-D-fructofuranose  (cytosol)
   Genes: ftu:FTT_1631c

2. RXN-6182 (rxn38399_c), EC 5.3.1.9
   6-O-phosphonato-alpha-D-glucopyranose <-> 6-O-phosphonato-beta-D-fructofuranose  (cytosol)
   Genes: ftd:AS84_5

3. Enzyme N6-(Dihydrolipoyl)Lysine:Nad+ Oxidoreductase; Dihydrolipoyl Dehydrogenase (rxn31329_c), EC 1.8.1.4
   Dihydrolipoamide-E + NAD <-> Enzyme N6-(lipoyl)lysine + NADH + H+  (cytosol)
   Genes: ftd:AS84_1013 or strs:SSAL8618_03795

4. ALCOHOL-DEHYDROG-RXN (rxn38034_c), EC 1.1.1.1, 1.1.1.71
   Ethanol + NAD <-> Acetaldehyde + NADH + H+  (cytosol)
   Genes: ftd:AS84_291 or efa:EF0111

5. Aldehyde Dehydrogenase, Putative (Aldh) (rxn31362_c), EC 1.2.1.3, 1.2.1.5
   H2O + NAD + Acetaldehyde <-> NADH + Acetate + 2 H+  (cytosol)
   Genes: ftd:AS84_1566

6. Acetyl-Coa Synthetase (rxn30338_c), EC 6.2.1.1
   ATP + CoA + Acetate -> PPi + AMP + Acetyl-CoA + H+  (cytosol)
   Genes: ftn:FTN_0730 or tts:Ththe16_1264

7. DIHYDLIPACETRANS-RXN (rxn38077_c), EC 2.3.1.12
   Acetyl-CoA + Dihydrolipoamide <-> CoA + S-Acetyldihydrolipoamide  (cytosol)
   Genes: ftd:AS84_1012

8. 2-(alpha-Hydroxyethyl)thiamine diphosphate:lipoamide (rxn34254_c), EC 1.2.4.1
   Lipoamide + 2-Hydroxyethyl-ThPP <-> TPP + S-Acetyldihydrolipoamide  (cytosol)
   Genes: ftd:AS84_1011

9. pyruvate dehydrogenase E1 component alpha subunit (rxn31361_c), EC 1.2.4.1, 2.2.1.6, 4.1.1.1
   Pyruvate + TPP + H+ -> 2-Hydroxyethyl-ThPP + CO2  (cytosol)
   Genes: ftd:AS84_1011 or ftu:FTT_0642 or ftn:FTN_1042

10. 1,6-Diphosphofructose aldolase (rxn38097_c), EC 4.1.2.13
   1,6-di-O-phosphonato-beta-D-fructofuranose <-> Glycerone-phosphate + Glyceraldehyde3-phosphate  (cytosol)
   Genes: ftn:FTN_1329

11. Triosephosphate Isomerase (rxn33035_c), EC 5.3.1.1
   Glyceraldehyde3-phosphate <-> Glycerone-phosphate  (cytosol)
   Genes: ftu:FTT_0080

12. 3-phosphoglyceraldehyde dehydrogenase (rxn38113_c), EC 1.2.1.12, 1.2.1.59
   NAD + Phosphate + Glyceraldehyde3-phosphate <-> NADH + H+ + 1,3-Bisphospho-D-glycerate  (cytosol)
   Genes: ftn:FTN_1332

13. 3-PGK (rxn38257_c), EC 2.7.2.3
   3-Phosphoglycerate + ATP <-> 1,3-Bisphospho-D-glycerate + ADP  (cytosol)
   Genes: ftd:AS84_1182

14. ATP:oxaloacetate carboxy-lyase (transphosphorylating) (rxn35519_c), EC 4.1.1.49
   Oxaloacetate + ATP <-> ADP + CO2 + Phosphoenolpyruvate  (cytosol)
   Genes: ftd:AS84_140

15. 14-3-2-protein (rxn37953_c), EC 4.2.1.11
   2-Phospho-D-glycerate <-> Phosphoenolpyruvate + H2O  (cytosol)
   Genes: ftd:AS84_55

16. ATP:pyruvate 2-O-phosphotransferase (rxn35242_c), EC 2.7.1.40
   ADP + Phosphoenolpyruvate + H+ <-> ATP + Pyruvate  (cytosol)
   Genes: ftu:FTT_1366c

17. Phosphoglucomutase (rxn33867_c), EC 5.4.2.2, 5.4.2.5
   Glucose-1-phosphate <-> D-glucose-6-phosphate  (cytosol)
   Genes: ftd:AS84_172 or scou:SCORR_v1c07590

18. Glucose-6-Phosphate Isomerase (rxn34220_c), EC 5.1.3.15, 5.3.1.9
   D-glucose-6-phosphate <-> beta-D-Glucose 6-phosphate  (cytosol)
   Genes: ftd:AS84_5

19. Glucokinase (rxn33404_c), EC 2.7.1.1, 2.7.1.2
   beta-D-Glucose + ATP <-> beta-D-Glucose 6-phosphate + ADP + H+  (cytosol)
   Genes: ftu:FTT_1295c or fty:CH70_1439 or ftd:AS84_1730 or ftd:AS84_59 or myl:C3E77_01360

20. Glucose-6-Phosphate Isomerase (rxn33486_c), EC 5.3.1.9
   beta-D-Glucose 6-phosphate <-> D-fructose-6-phosphate  (cytosol)
   Genes: ftd:AS84_5

21. Aldose 1-epimerase (rxn34185_c), EC 5.1.3.3
   D-Glucose <-> beta-D-Glucose  (cytosol)
   Genes: nae:BHE16_05230 or ftd:AS84_1389

22. Ethanol:Cytochrome C Oxidoreductase (rxn03517_c), EC 1.1.2.8
   Pyrroloquinoline-quinone + Ethanol -> Acetaldehyde + PQQH2  (cytosol)
   Genes: mars:A8C75_12620

23. Alpha-D-Glucose-1-Phosphate Phosphohydrolase (rxn15095_c), EC 3.1.3.10
   H2O + Glucose-1-phosphate -> Phosphate + ALPHA-D-GLUCOSE  (cytosol)
   Genes: evi:Echvi_2640

24. ATP:alpha-D-glucose 6-phosphotransferase (rxn38359_c), EC 2.7.1.1, 2.7.1.2
   ALPHA-D-GLUCOSE + ATP <-> 6-O-phosphonato-alpha-D-glucopyranose + ADP + H+  (cytosol)
   Genes: ftu:FTT_1295c or fty:CH70_1439 or ftd:AS84_1730 or ftd:AS84_59 or myl:C3E77_01360

25. 2-Phospho-D-glycerate 2,3-phosphomutase (rxn35234_c), EC 5.4.2.1, 5.4.2.11, 5.4.2.12
   3-Phosphoglycerate <-> 2-Phospho-D-glycerate  (cytosol)
   Genes: ftd:AS84_20